Fatty acid elongation in Corynebacterium ulcerans FRC58
Subsystem of 1408268.58 (emmamglass/Bacterial_Pathogens_GENRE_Database), a genome-scale metabolic model of Corynebacterium ulcerans FRC58. It holds 13 reactions and 4 genes.
The model file names no subsystems; reactions are grouped by the subsystem or pathway that their identifiers have in BiGG, VMH, KEGG or MetaCyc, so a group may be only a fragment of its pathway.
Identifiers like dex:HWD60_13890 are KEGG genes, often of other species, which seem to stand in for this genome's matching genes.

- (S)-3-Hydroxyacyl-CoA <-> trans-2-Enoyl-CoA + H2O in the cytosol. (3S)-3-Hydroxyacyl-CoA hydro-lyase (EC 4.2.1.-, 4.2.1.134, 4.2.1.17), encoded by dex:HWD60_13890.
- 3-Oxopalmitoyl-CoA + NADH + H+ <-> NAD + (S)-3-Hydroxyhexadecanoyl-CoA in the cytosol. 3-Hydroxyacyl-Coa Dehydrogenase (C16:0) (EC 1.1.1.211, 1.1.1.35), encoded by cbw:RR42_s3042.
- (S)-3-Hydroxyhexadecanoyl-CoA <-> H2O + (2E)-Hexadecenoyl-CoA in the cytosol. Enoyl-Coa Hydratase (C16:0) (EC 4.2.1.17, 4.2.1.74), encoded by cuq:Cul210931_0734 or dex:HWD60_13890 or cun:Cul210932_0688.
- 3-Oxooctanoyl-CoA + NADH + H+ <-> NAD + (S)-Hydroxyoctanoyl-CoA in the cytosol. 3-Hydroxyacyl-Coa Dehydrogenase (C8:0) (EC 1.1.1.211, 1.1.1.35), encoded by cbw:RR42_s3042.
- (S)-Hydroxyoctanoyl-CoA <-> H2O + (2E)-Octenoyl-CoA in the cytosol. Enoyl-Coa Hydratase (C8:0) (EC 4.2.1.17, 4.2.1.74), encoded by cuq:Cul210931_0734 or dex:HWD60_13890 or cun:Cul210932_0688.
- 3-Oxodecanoyl-CoA + NADH + H+ <-> NAD + (S)-Hydroxydecanoyl-CoA in the cytosol. 3-Hydroxyacyl-Coa Dehydrogenase (C10:0) (EC 1.1.1.211, 1.1.1.35), encoded by cbw:RR42_s3042.
- (S)-Hydroxydecanoyl-CoA <-> H2O + (2E)-Decenoyl-CoA in the cytosol. Enoyl-Coa Hydratase (C10:0) (EC 4.2.1.17, 4.2.1.74), encoded by cuq:Cul210931_0734 or dex:HWD60_13890 or cun:Cul210932_0688.
- 3-Oxododecanoyl-CoA + NADH + H+ <-> NAD + (S)-3-Hydroxydodecanoyl-CoA in the cytosol. 3-Hydroxyacyl-Coa Dehydrogenase (C12:0) (EC 1.1.1.211, 1.1.1.35), encoded by cbw:RR42_s3042.
- (S)-3-Hydroxydodecanoyl-CoA <-> H2O + (2E)-Dodecenoyl-CoA in the cytosol. Enoyl-Coa Hydratase (C12:0) (EC 4.2.1.17, 4.2.1.74), encoded by cuq:Cul210931_0734 or dex:HWD60_13890 or cun:Cul210932_0688.
- 3-Oxohexanoyl-CoA + NADH + H+ <-> NAD + (S)-Hydroxyhexanoyl-CoA in the cytosol. 3-Hydroxyacyl-Coa Dehydrogenase (C6:0) (EC 1.1.1.211, 1.1.1.35), encoded by cbw:RR42_s3042.
- (S)-Hydroxyhexanoyl-CoA <-> H2O + (2E)-Hexenoyl-CoA in the cytosol. Enoyl-Coa Hydratase (C6:0) (EC 4.2.1.-, 4.2.1.17, 4.2.1.74), encoded by cuq:Cul210931_0734 or dex:HWD60_13890 or cun:Cul210932_0688.
- 3-Oxotetradecanoyl-CoA + NADH + H+ <-> NAD + (S)-3-Hydroxytetradecanoyl-CoA in the cytosol. 3-Hydroxyacyl-Coa Dehydrogenase (C14:0) (EC 1.1.1.211, 1.1.1.35), encoded by cbw:RR42_s3042.
- (S)-3-Hydroxytetradecanoyl-CoA <-> H2O + (2E)-Tetradecenoyl-CoA in the cytosol. Enoyl-Coa Hydratase (C14:0) (EC 4.2.1.17, 4.2.1.74), encoded by cuq:Cul210931_0734 or dex:HWD60_13890 or cun:Cul210932_0688.